One subsystem of Path2Models BMID000000141094, a genome-scale metabolic model of Burkholderia cepacia (strain J2315 / LMG 16656): 10 reactions and 26 genes.
The model assigns no subsystems; reactions are grouped by the KEGG pathway of their KEGG reaction, so a group may be only a fragment of its pathway. Arrows are two-way because the pipeline did not curate directions.

1. R07764, EC 4.2.1.134
   H2O + (2E)-Octadecenoyl-[acp] <-> 3-Hydroxyoctadecanoyl-[acp]  (intracellular)
   Genes: BCAL2080
   KEGG R07764

2. R07763, EC 1.1.1.100
   H(+) + 3-Oxostearoyl-[acp] + NADPH <-> 3-Hydroxyoctadecanoyl-[acp] + NADP(+)  (intracellular)
   Genes: BCAL0846 or BCAL0994 or BCAL1151 or BCAL1425 or BCAL2386 or BCAL2624 or BCAL2689 or BCAL2876 or BCAM0640 or BCAM1625 or BCAM1949 or BCAM2001 or BCAM2283
   KEGG R07763

3. R07759, EC 1.1.1.-, 1.1.1.211, 1.1.1.330
   H(+) + 3-oxooctadecanoyl-CoA(4-) + NADPH <-> 3-hydroxyoctadecanoyl-CoA(4-) + NADP(+)  (intracellular)
   Genes: BCAL0846 or BCAL0994 or BCAL1151 or BCAL1425 or BCAL2386 or BCAL2624 or BCAL2689 or BCAL2876 or BCAM0640 or BCAM1625 or BCAM1949 or BCAM2001 or BCAM2283
   KEGG R07759

4. R07760, EC 4.2.1.-, 4.2.1.134, 4.2.1.17, 4.2.1.74
   H2O + trans-2-octadecenoyl-CoA(4-) <-> 3-hydroxyoctadecanoyl-CoA(4-)  (intracellular)
   KEGG R07760

5. R07762, EC 2.3.1.179, 2.3.1.199, 2.3.1.41
   CO(2) + 3-Oxostearoyl-[acp] + holo-[acyl-carrier protein] <-> carboxyacetyl-[acyl-carrier protein] + palmitoyl-[acyl-carrier protein]  (intracellular)
   Genes: BCAL0996 or BCAL2874 or BCAL0838
   KEGG R07762

6. Palmitoyl-CoA hydrolase, EC 3.1.2.2, 3.1.2.22
   H2O + palmitoyl-CoA <-> H(+) + palmitate + CoA  (intracellular)
   Genes: BCAL0890 or BCAL1992 or BCAL1541 or BCAL3474 or BCAS0616
   KEGG R01274

7. Stearoyl-CoA hydrolase, EC 3.1.2.2, 3.1.2.20
   H2O + stearoyl-CoA(4-) <-> H(+) + CoA + stearate  (intracellular)
   Genes: BCAL1992
   KEGG R08174

8. Acyl-[acyl-carrier-protein],hydrogen-donor:oxygen oxidoreductase, EC 1.14.19.2
   Oleoyl-[acyl-carrier protein] + 2 H2O + an oxidized electron acceptor <-> Octadecanoyl-[acyl-carrier protein] + AH2 + dioxygen  (intracellular)
   Genes: BCAL2719
   KEGG R03370

9. steroyl-CoA,hydrogen-donor:oxygen oxidoreductase, EC 1.14.19.1
   2 H(+) + 2 ferrocytochrome b5 + stearoyl-CoA(4-) + dioxygen <-> 2 ferricytochrome b5 + 2 H2O + oleoyl-CoA(4-)  (intracellular)
   Genes: BCAL2719 or MetaCyc_GJI4_6703_MONOMER or MetaCyc_GJI4_947_MONOMER or MetaCyc_GJI4_2775_MONOMER
   KEGG R02222

10. Oleoyl-CoA hydrolase, EC 3.1.2.-, 3.1.2.2, 3.1.2.20
   H2O + oleoyl-CoA(4-) <-> H(+) + CoA + oleate  (intracellular)
   Genes: BCAL1992
   KEGG R08176

Subsystem: Biosynthesis of unsaturated fatty acids